Porphyrin and chlorophyll metabolism in Streptococcus sp. FDAARGOS_522
Subsystem of 2420310.3 (emmamglass/Bacterial_Pathogens_GENRE_Database), a genome-scale metabolic model of Streptococcus sp. FDAARGOS_522. It holds 18 reactions and 15 genes.
The model file names no subsystems; reactions are grouped by the subsystem or pathway that their identifiers have in BiGG, VMH, KEGG or MetaCyc, so a group may be only a fragment of its pathway.
The model names genes by KEGG entries, such as pth:PTH_0951. These are probably homologs, not this organism's own genes.

reaction | equation | compartment | EC | gene rule | PMID
rxn07587_c: S-Adenosyl-L-Methionine:Cobalt-Precorrin-5B (C1)-Methyltransferase | S-Adenosyl-L-methionine + Cobalt-precorrin 5B ⇌ S-Adenosyl-homocysteine + Cobalt-precorrin 6 + H+ | cytosol | 2.1.1.195 | pth:PTH_0951 or fpa:FPR_29210 or fpr:FP2_02770 | -
rxn35413_c: Uroporphyrinogen Methyltransferase | UroporphyrinogenIII + 2 S-Adenosyl-L-methionine ⇌ 2 S-Adenosyl-homocysteine + H+ + Precorrin 2 | cytosol | 2.1.1.107 | tig:THII_0982 | -
rxn07588_c: rxn07588 | S-Adenosyl-L-methionine + Cobalt-precorrin 6B ⇌ Cobalt-precorrin 7 + S-Adenosyl-homocysteine + H+ | cytosol | 2.1.1.-, 2.1.1.132 | mfe:Mefer_0878 | -
rxn02774_c: S-Adenosyl-L-methionine:uroporphyrin-III C-methyltransferase | Precorrin 2 + NAD ⇌ Sirohydrochlorin + NADH + 2 H+ | cytosol | 1.3.1.76 | tig:THII_0982 | -
rxn28987_c: Sirohydrochlorin Ferrochelatase | Fe2+ + Sirohydrochlorin ⇌ Siroheme + 2 H+ | cytosol | 4.99.1.4 | tig:THII_0982 | -
rxn37661_c: Anaerobic Cobalt Chelatase | Co2+ + Sirohydrochlorin ⇌ Cobalt-precorrin 2 + 2 H+ | cytosol | 4.99.1.3 | kal:KALB_1452 | -
rxn38087_c: CobT | Dimethylbenzimidazole + Nicotinate ribonucleotide ⇌ alpha-Ribazole 5'-phosphate + H+ + Niacin | cytosol | 2.4.2.21 | bpl:BURPS1106A_1037 or bpsa:BBU_1201 | -
rxn04052_c: precorrin-8X methylmutase | Cobalt-precorrin 8 ⇌ Cobyrinate + H+ | cytosol | 5.4.1.2, 5.4.99.60 | gei:GEI7407_2575 | -
rxn03512_c: Precorrin 8X 11,12-methylmutase | Precorrin 8 + 3 H+ ⇌ Hydrogenobyrinate | cytosol | 5.4.1.2, 5.4.99.61 | gei:GEI7407_2575 | -
rxn32318_c: Coproporphyrinogen-Iii:S-Adenosyl-L-Methionine Oxidoreductase(Decarboxylating) | CoproporphyrinogenIII + 2 S-Adenosyl-L-methionine ⇌ ProtoporphyrinogenIX + 2 5'-Deoxyadenosine + 2 CO2 + 2 L-Methionine | cytosol | 1.3.98.3, 1.3.99.22 | bwh:A9C19_05950 | -
rxn02304_c: Protoporphyrinogen-IX:oxygen oxidoreductase | 3 O2 + 2 ProtoporphyrinogenIX ⇌ 2 Protoporphyrin + 6 H2O | cytosol | 1.3.3.4 | - | -
rxn03540_c: adenosylcobyric acid synthase (glutamine-hydrolysing) | Adenosyl cobyrinate diamide + 4 H2O + 4 ATP + 4 L-Glutamine ⇌ Adenosylcobyric acid + 4 ADP + 4 Phosphate + 4 L-Glutamate + 4 H+ | cytosol | 6.3.5.10 | metf:CFE53_05520 | -
rxn32256_c: Glutamate--Trna Ligase | tRNA-Glu + ATP + L-Glutamate ⇌ L-Glutamyl-tRNA-Glu + PPi + AMP + H+ | cytosol | 6.1.1.17, 6.1.1.24 | sag:SAG0113 | -
rxn00056_c: Fe(II):oxygen oxidoreductase | 4 Fe2+ + O2 + 4 H+ ⇌ 4 fe3 + 2 H2O | cytosol | 1.16.3.1 | - | -
rxn11667_c: rxn11667 | 13(1)-Oxo-Mg-protoporphyrin IX 13-monomethyl ester + A ⇌ Divinylprotochlorophyllide + AH2 | cytosol | - | tur:AT726_06940 or cyj:Cyan7822_3999 | -
rxn11666_c: rxn11666 | 13(1)-Hydroxy-Mg-protoporphyrin IX 13-monomethyl ester + A ⇌ 13(1)-Oxo-Mg-protoporphyrin IX 13-monomethyl ester + AH2 | cytosol | - | tur:AT726_06940 or cyj:Cyan7822_3999 | -
rxn11665_c: rxn11665 | Mg-Protoporphyrin IX 13-monomethyl ester + H2O + A ⇌ 13(1)-Hydroxy-Mg-protoporphyrin IX 13-monomethyl ester + AH2 | cytosol | - | tur:AT726_06940 or cyj:Cyan7822_3999 | -
rxn15504_c: Bilirubin beta-diglucuronide glucuronosohydrolase | Bilirubin-bisglucuronoside + 2 H2O + 3 AH2 ⇌ D-Urobilinogen + 2 beta-D-Glucuronic acid + 3 A | cytosol | 1.-.-.- | sagm:BSA_7880 | -

Genes: pth:PTH_0951, fpa:FPR_29210, fpr:FP2_02770, tur:AT726_06940, cyj:Cyan7822_3999, sag:SAG0113, bpl:BURPS1106A_1037, bpsa:BBU_1201, sagm:BSA_7880, gei:GEI7407_2575, tig:THII_0982, mfe:Mefer_0878, kal:KALB_1452, bwh:A9C19_05950, metf:CFE53_05520